MAGs_co_1157 (ParkinsonLab/ChickenGIT_modeling): palmitate biosynthesis I (type I fatty acid synthase)
Organism: an organism or community that the file does not name
40 reactions and 2 genes.

1. Butyryl-[acyl-carrier protein]:malonyl-CoA C-acyltransferase(decarboxylating, oxoacyl- and enoyl-reducing) (rxn05322_c0), EC 2.3.1.85, 2.3.1.86
   H+ + NADH + But-2-enoyl-[acyl-carrier protein] -> NAD + Butyryl-ACP  (cytosol)
   Genes: MAGs_co_1157_fna28_11618_10026

2. butyryl-[acyl-carrier protein]:malonyl-[acyl-carrier-protein] C-acyltransferase (decarboxylating) (rxn05346_c0), EC 2.3.1.85, 2.3.1.86
   H+ + Butyryl-ACP + Malonyl-acyl-carrierprotein- -> CO2 + 3-Oxohexanoyl-[acp] + ACP  (cytosol)
   Genes: MAGs_co_1157_fna28_11618_10026

3. (3R)-3-Hydroxyhexanoyl-[acyl-carrier-protein]:NADP+ oxidoreductase (rxn05337_c0), EC 2.3.1.85, 2.3.1.86
   NADP + D-3-Hydroxyhexanoyl-[acp] <-> H+ + NADPH + 3-Oxohexanoyl-[acp]  (cytosol)
   Genes: MAGs_co_1157_fna28_11618_10026

4. acetyl-CoA:[acyl-carrier-protein] S-acetyltransferase (rxn05349_c0), EC 2.3.1.85, 2.3.1.86
   Acetyl-CoA + ACP <-> CoA + Acetyl-ACP  (cytosol)
   Genes: MAGs_co_1157_fna28_11618_10026

5. Acyl-[acyl-carrier-protein]:malonyl-[acyl-carrier-protein] C-acyltransferase (decarboxylating) (rxn05347_c0), EC 2.3.1.85, 2.3.1.86
   H+ + Malonyl-acyl-carrierprotein- + Acetyl-ACP -> CO2 + Acetoacetyl-ACP + ACP  (cytosol)
   Genes: MAGs_co_1157_fna28_11618_10026

6. (3R)-3-Hydroxybutanoyl-[acyl-carrier protein]:NADP+ oxidoreductase (rxn05339_c0), EC 2.3.1.85, 2.3.1.86
   NADP + (R)-3-Hydroxybutanoyl-[acyl-carrier protein] <-> H+ + NADPH + Acetoacetyl-ACP  (cytosol)
   Genes: MAGs_co_1157_fna28_11618_10026

7. Malonyl-CoA:[acyl-carrier-protein] S-malonyltransferase (rxn05465_c0), EC 2.3.1.85, 2.3.1.86
   Malonyl-CoA + ACP -> CoA + Malonyl-acyl-carrierprotein-  (cytosol)
   Genes: MAGs_co_1157_fna28_11618_10026

8. Octanoyl-[acyl-carrier protein]:malonyl-[acyl-carrier-protein] C-acyltransferase (decarboxylating) (rxn05343_c0), EC 2.3.1.85, 2.3.1.86
   H+ + Octanoyl-ACP + Malonyl-acyl-carrierprotein- -> CO2 + 3-oxodecanoyl-acp + ACP  (cytosol)
   Genes: MAGs_co_1157_fna28_11618_10026

9. (3R)-3-Hydroxydecanoyl-[acyl-carrier-protein]:NADP+ oxidoreductase (rxn05338_c0), EC 2.3.1.85, 2.3.1.86
   H+ + NADPH + 3-oxodecanoyl-acp -> NADP + (R)-3-Hydroxydecanoyl-[acyl-carrier protein]  (cytosol)
   Genes: MAGs_co_1157_fna28_11618_10026

10. (3R)-3-Hydroxybutanoyl-[acyl-carrier-protein] hydro-lyase (rxn05333_c0), EC 2.3.1.85, 2.3.1.86
   (R)-3-Hydroxydecanoyl-[acyl-carrier protein] <-> H2O + (2E)-Decenoyl-[acp]  (cytosol)
   Genes: MAGs_co_1157_fna28_11618_10026

11. Decanoyl-[acyl-carrier protein]:malonyl-CoA C-acyltransferase(decarboxylating, oxoacyl- and enoyl-reducing) (rxn05327_c0), EC 2.3.1.85, 2.3.1.86
   H+ + NADH + (2E)-Decenoyl-[acp] -> NAD + Decanoyl-ACP  (cytosol)
   Genes: MAGs_co_1157_fna28_11618_10026

12. Decanoyl-[acyl-carrier protein]:malonyl-[acyl-carrier-protein] C-acyltransferase (decarboxylating) (rxn05348_c0), EC 2.3.1.85, 2.3.1.86
   H+ + Decanoyl-ACP + Malonyl-acyl-carrierprotein- -> CO2 + 3-oxododecanoyl-acp + ACP  (cytosol)
   Genes: MAGs_co_1157_fna28_11618_10026

13. (3R)-3-Hydroxydodecanoyl-[acyl-carrier-protein]:NADP+ oxidoreductase (rxn05340_c0), EC 2.3.1.85, 2.3.1.86
   NADP + D-3-Hydroxydodecanoyl-[acp] <-> H+ + NADPH + 3-oxododecanoyl-acp  (cytosol)
   Genes: MAGs_co_1157_fna28_11618_10026

14. fatty-acyl-ACP hydrolase (rxn08433_c0), EC 3.1.2.14
   H2O + Decanoyl-ACP -> H+ + ACP + Decanoate  (cytosol)

15. Decanoyl-[acyl-carrier protein]:malonyl-CoA C-acyltransferase(decarboxylating, oxoacyl- and enoyl-reducing and thioester-hydrolysing) (rxn05356_c0), EC 2.3.1.86, 2.3.1.85
   H+ + NADPH + (2E)-Decenoyl-[acp] -> NADP + Decanoyl-ACP  (cytosol)
   Genes: MAGs_co_1157_fna28_11618_10026

16. Tetradecanoyl-[acyl-carrier protein]:malonyl-[acyl-carrier-protein] C-acyltransferase (decarboxylating) (rxn05344_c0), EC 2.3.1.85, 2.3.1.86
   H+ + Myristoyl-ACP + Malonyl-acyl-carrierprotein- -> CO2 + 3-oxohexadecanoyl-acp + ACP  (cytosol)
   Genes: MAGs_co_1157_fna28_11618_10026

17. (3R)-3-Hydroxypalmitoyl-[acyl-carrier-protein]:NADP+ oxidoreductase (rxn05336_c0), EC 2.3.1.85, 2.3.1.86
   NADP + R-3-hydroxypalmitoyl-acyl-carrierprotein- <-> H+ + NADPH + 3-oxohexadecanoyl-acp  (cytosol)
   Genes: MAGs_co_1157_fna28_11618_10026

18. dodecanoyl-[acyl-carrier-protein]:malonyl-[acyl-carrier-protein] C-acyltransferase (decarboxylating) (rxn05345_c0), EC 2.3.1.85, 2.3.1.86
   H+ + Dodecanoyl-ACP + Malonyl-acyl-carrierprotein- -> CO2 + 3-oxotetradecanoyl-acp + ACP  (cytosol)
   Genes: MAGs_co_1157_fna28_11618_10026

19. (3R)-3-Hydroxytetradecanoyl-[acyl-carrier-protein]:NADP+ oxidoreductase (rxn05342_c0), EC 2.3.1.85, 2.3.1.86
   NADP + HMA <-> H+ + NADPH + 3-oxotetradecanoyl-acp  (cytosol)
   Genes: MAGs_co_1157_fna28_11618_10026

20. hexanoyl-[acyl-carrier protein]:malonyl-[acyl-carrier-protein] C-acyltransferase (decarboxylating) (rxn05350_c0), EC 2.3.1.85, 2.3.1.86
   H+ + Hexanoyl-ACP + Malonyl-acyl-carrierprotein- -> CO2 + 3-oxooctanoyl-acp + ACP  (cytosol)
   Genes: MAGs_co_1157_fna28_11618_10026

21. (3R)-3-Hydroxyoctanoyl-[acyl-carrier-protein]:NADP+ oxidoreductase (rxn05341_c0), EC 2.3.1.85, 2.3.1.86
   NADP + (R)-3-Hydroxyoctanoyl-[acyl-carrier protein] <-> H+ + NADPH + 3-oxooctanoyl-acp  (cytosol)
   Genes: MAGs_co_1157_fna28_11618_10026

22. Dodecanoyl-[acyl-carrier protein]:malonyl-CoA C-acyltransferase(decarboxylating, oxoacyl- and enoyl-reducing) (rxn05324_c0), EC 2.3.1.85, 2.3.1.86
   H+ + NADH + (2E)-Dodecenoyl-[acp] -> NAD + Dodecanoyl-ACP  (cytosol)
   Genes: MAGs_co_1157_fna28_11618_10026

23. Dodecanoyl-[acyl-carrier-protein] hydrolase (rxn06556_c0), EC 3.1.2.21
   H2O + Dodecanoyl-ACP -> H+ + ACP + ddca  (cytosol)
   Genes: MAGs_co_1157_fna17_30646_28361

24. (3R)-3-Hydroxybutanoyl-[acyl-carrier-protein] hydro-lyase (rxn05330_c0), EC 2.3.1.85, 2.3.1.86
   D-3-Hydroxyhexanoyl-[acp] <-> H2O + (2E)-Hexenoyl-[acp]  (cytosol)
   Genes: MAGs_co_1157_fna28_11618_10026

25. Hexanoyl-[acyl-carrier protein]:malonyl-CoA C-acyltransferase(decarboxylating, oxoacyl- and enoyl-reducing) (rxn05326_c0), EC 2.3.1.85, 2.3.1.86
   H+ + NADH + (2E)-Hexenoyl-[acp] -> NAD + Hexanoyl-ACP  (cytosol)
   Genes: MAGs_co_1157_fna28_11618_10026

26. Hexanoyl-[acyl-carrier protein]:oxoacyl- and enoyl-reducing and thioester-hydrolysing) (rxn05357_c0), EC 2.3.1.86, 2.3.1.85
   H+ + NADPH + (2E)-Hexenoyl-[acp] -> NADP + Hexanoyl-ACP  (cytosol)
   Genes: MAGs_co_1157_fna28_11618_10026

27. (3R)-3-Hydroxypalmitoyl-[acyl-carrier-protein] hydro-lyase (rxn05332_c0), EC 2.3.1.85, 2.3.1.86
   R-3-hydroxypalmitoyl-acyl-carrierprotein- <-> H2O + (2E)-Hexadecenoyl-[acp]  (cytosol)
   Genes: MAGs_co_1157_fna28_11618_10026

28. Hexadecanoyl-[acyl-carrier protein]:malonyl-CoA C-acyltransferase(decarboxylating, oxoacyl- and enoyl-reducing) (rxn05328_c0), EC 2.3.1.85, 2.3.1.86
   H+ + NADH + (2E)-Hexadecenoyl-[acp] -> NAD + hexadecanoyl-acp  (cytosol)
   Genes: MAGs_co_1157_fna28_11618_10026

29. Hexadecanoyl-[acyl-carrier protein:malonyl-CoA C-acyltransferase(decarboxylating, oxoacyl- and enoyl-reducing and thioester-hydrolysing) (rxn05354_c0), EC 2.3.1.86, 2.3.1.85
   H+ + NADPH + (2E)-Hexadecenoyl-[acp] -> NADP + hexadecanoyl-acp  (cytosol)
   Genes: MAGs_co_1157_fna28_11618_10026

30. (3R)-3-Hydroxybutanoyl-[acyl-carrier-protein] hydro-lyase (rxn05334_c0), EC 2.3.1.85, 2.3.1.86
   (R)-3-Hydroxyoctanoyl-[acyl-carrier protein] -> H2O + (2E)-Octenoyl-[acp]  (cytosol)
   Genes: MAGs_co_1157_fna28_11618_10026

31. Octanoyl-[acyl-carrier protein]:malonyl-CoA C-acyltransferase(decarboxylating, oxoacyl- and enoyl-reducing) (rxn05325_c0), EC 2.3.1.85, 2.3.1.86
   H+ + NADH + (2E)-Octenoyl-[acp] -> NAD + Octanoyl-ACP  (cytosol)
   Genes: MAGs_co_1157_fna28_11618_10026

32. fatty-acyl-ACP hydrolase (rxn08438_c0), EC 3.1.2.14
   H2O + Octanoyl-ACP -> H+ + ACP + octanoate  (cytosol)

33. Octanoyl-[acyl-carrier protein]:malonyl-CoA C-acyltransferase(decarboxylating, oxoacyl- and enoyl-reducing and thioester-hydrolysing) (rxn05352_c0), EC 2.3.1.86, 2.3.1.85
   H+ + NADPH + (2E)-Octenoyl-[acp] -> NADP + Octanoyl-ACP  (cytosol)
   Genes: MAGs_co_1157_fna28_11618_10026

34. (3R)-3-Hydroxypalmitoyl-[acyl-carrier-protein] hydro-lyase (rxn05335_c0), EC 2.3.1.85, 2.3.1.86
   HMA <-> H2O + (2E)-Tetradecenoyl-[acp]  (cytosol)
   Genes: MAGs_co_1157_fna28_11618_10026

35. Tetradecanoyl-[acyl-carrier protein]:malonyl-CoA C-acyltransferase(decarboxylating, oxoacyl- and enoyl-reducing) (rxn05323_c0), EC 2.3.1.85, 2.3.1.86
   H+ + NADH + (2E)-Tetradecenoyl-[acp] -> NAD + Myristoyl-ACP  (cytosol)
   Genes: MAGs_co_1157_fna28_11618_10026

36. fatty-acyl-ACP hydrolase (rxn08434_c0), EC 3.1.2.14
   H2O + Myristoyl-ACP -> H+ + ACP + Myristic acid  (cytosol)

37. Tetradecanoyl-[acyl-carrier protein]:malonyl-CoA C-acyltransferase(decarboxylating, oxoacyl- and enoyl-reducing and thioester-hydrolysing) (rxn05351_c0), EC 2.3.1.86, 2.3.1.85
   H+ + NADPH + (2E)-Tetradecenoyl-[acp] -> NADP + Myristoyl-ACP  (cytosol)
   Genes: MAGs_co_1157_fna28_11618_10026

38. Dodecanoyl-[acyl-carrier protein]: malonyl-CoA C-acyltransferase(decarboxylating, oxoacyl- and enoyl-reducing and thioester-hydrolysing) (rxn05355_c0), EC 2.3.1.86, 2.3.1.85
   H+ + NADPH + (2E)-Dodecenoyl-[acp] -> NADP + Dodecanoyl-ACP  (cytosol)
   Genes: MAGs_co_1157_fna28_11618_10026

39. fatty-acyl-ACP hydrolase (rxn09456_c0), EC 3.1.2.14
   H2O + Octadecanoyl-ACP -> H+ + ACP + ocdca  (cytosol)

40. RXN-9548 (rxn34724_c0), EC 3.1.2.14
   H2O + Stearoyl-[acyl-carrier protein] -> H+ + ACP + ocdca  (cytosol)